Biosynthesis of secondary metabolites - Empedobacter brevis (part 1 of 2)
KEGG pathway ebv01110
Organism: Empedobacter brevis (Prokaryotes > Bacteria > Bacteroidota > Empedobacter)
Derived from the reference map by orthology, which does not show that the pathway is active here.
Class: Pathway map

Histidine biosynthesis, PRPP => histidine (module M00026, complete in this genome):
(1) 5-Phospho-alpha-D-ribose 1-diphosphate <=> 1-(5-Phospho-D-ribosyl)-ATP. 1-(5-Phospho-D-ribosyl)-ATP + Diphosphate <=> ATP + 5-Phospho-alpha-D-ribose 1-diphosphate (R01071, EC 2.4.2.17). Catalysed by ATP phosphoribosyltransferase: F0358_06410.
(2) 1-(5-Phospho-D-ribosyl)-ATP <=> Phosphoribosyl-AMP. 1-(5-Phospho-D-ribosyl)-ATP + H2O <=> Phosphoribosyl-AMP + Diphosphate (R04035, EC 3.6.1.31). Catalysed by phosphoribosyl-AMP cyclohydrolase / phosphoribosyl-ATP pyrophosphohydrolase: hisE (F0358_01010), F0358_06370.
(3) Phosphoribosyl-AMP <=> 5-(5-Phospho-D-ribosylaminoformimino)-1-(5-phosphoribosyl)-imidazole-4-carboxamide. Phosphoribosyl-AMP + H2O <=> 5-(5-Phospho-D-ribosylaminoformimino)-1-(5-phosphoribosyl)-imidazole-4-carboxamide (R04037, EC 3.5.4.19). Catalysed by phosphoribosyl-AMP cyclohydrolase / phosphoribosyl-ATP pyrophosphohydrolase: hisE, F0358_06370.
(4) 5-(5-Phospho-D-ribosylaminoformimino)-1-(5-phosphoribosyl)-imidazole-4-carboxamide <=> N-(5'-Phospho-D-1'-ribulosylformimino)-5-amino-1-(5''-phospho-D-ribosyl)-4-imidazolecarboxamide (R04640, EC 5.3.1.16). Catalysed by phosphoribosylformimino-5-aminoimidazole carboxamide ribotide isomerase: hisA (F0358_06380).
(5) N-(5'-Phospho-D-1'-ribulosylformimino)-5-amino-1-(5''-phospho-D-ribosyl)-4-imidazolecarboxamide <=> D-erythro-1-(Imidazol-4-yl)glycerol 3-phosphate. N-(5'-Phospho-D-1'-ribulosylformimino)-5-amino-1-(5''-phospho-D-ribosyl)-4-imidazolecarboxamide + L-Glutamine <=> D-erythro-1-(Imidazol-4-yl)glycerol 3-phosphate + 1-(5'-Phosphoribosyl)-5-amino-4-imidazolecarboxamide + L-Glutamate (R04558, EC 4.3.2.10). Catalysed by imidazole glycerol-phosphate synthase subunit HisF: hisF (F0358_06375); imidazole glycerol-phosphate synthase subunit HisH: hisH (F0358_06390).
(6) D-erythro-1-(Imidazol-4-yl)glycerol 3-phosphate <=> 3-(Imidazol-4-yl)-2-oxopropyl phosphate. D-erythro-1-(Imidazol-4-yl)glycerol 3-phosphate <=> 3-(Imidazol-4-yl)-2-oxopropyl phosphate + H2O (R03457, EC 4.2.1.19). Catalysed by imidazoleglycerol-phosphate dehydratase / histidinol-phosphatase: hisB (F0358_06395).
(7) 3-(Imidazol-4-yl)-2-oxopropyl phosphate <=> L-Histidinol phosphate. L-Histidinol phosphate + 2-Oxoglutarate <=> 3-(Imidazol-4-yl)-2-oxopropyl phosphate + L-Glutamate (R03243, EC 2.6.1.9). Catalysed by histidinol-phosphate aminotransferase: hisC (F0358_06400).
(8) L-Histidinol phosphate <=> L-Histidinol. L-Histidinol phosphate + H2O <=> L-Histidinol + Orthophosphate (R03013, EC 3.1.3.15). Catalysed by imidazoleglycerol-phosphate dehydratase / histidinol-phosphatase: hisB.
(9) L-Histidinol <=> L-Histidinal. L-Histidinol + NAD+ <=> L-Histidinal + NADH + H+ (R03012, EC 1.1.1.23). Catalysed by histidinol dehydrogenase: hisD (F0358_06405).
(10) L-Histidinal <=> L-Histidine. L-Histidinal + H2O + NAD+ <=> L-Histidine + NADH + H+ (R01163, EC 1.1.1.23). Catalysed by histidinol dehydrogenase: hisD.

Heme biosynthesis, plants and bacteria, glutamate => heme (module M00121, complete in this genome):
(1) L-Glutamate <=> L-Glutamyl-tRNA(Glu). tRNA(Glu) + L-Glutamate + ATP <=> L-Glutamyl-tRNA(Glu) + Diphosphate + AMP (R05578, EC 6.1.1.17). Catalysed by glutamyl-tRNA synthetase: F0358_04860.
(2) L-Glutamyl-tRNA(Glu) <=> (S)-4-Amino-5-oxopentanoate. L-Glutamyl-tRNA(Glu) + NADPH + H+ <=> (S)-4-Amino-5-oxopentanoate + tRNA(Glu) + NADP+ (R04109, EC 1.2.1.70). Catalysed by glutamyl-tRNA reductase: hemA (F0358_08735).
(3) (S)-4-Amino-5-oxopentanoate <=> 5-Aminolevulinate. 5-Aminolevulinate <=> (S)-4-Amino-5-oxopentanoate (R02272, EC 5.4.3.8). Catalysed by glutamate-1-semialdehyde 2,1-aminomutase: hemL (F0358_13680).
(4) 5-Aminolevulinate <=> Porphobilinogen. 2 5-Aminolevulinate <=> Porphobilinogen + 2 H2O (R00036, EC 4.2.1.24). Catalysed by porphobilinogen synthase: hemB (F0358_12925).
(5) Porphobilinogen <=> Hydroxymethylbilane. 4 Porphobilinogen + H2O <=> Hydroxymethylbilane + 4 Ammonia (R00084, EC 2.5.1.61). Catalysed by hydroxymethylbilane synthase: hemC (F0358_08740).
(6) Hydroxymethylbilane <=> Uroporphyrinogen III. Hydroxymethylbilane <=> Uroporphyrinogen III + H2O (R03165, EC 4.2.1.75). Catalysed by uroporphyrinogen-III synthase: F0358_05670, F0358_08745.
(7) Uroporphyrinogen III <=> Coproporphyrinogen III. Uroporphyrinogen III <=> Coproporphyrinogen III + 4 CO2 (R03197, EC 4.1.1.37). Catalysed by uroporphyrinogen decarboxylase: hemE (F0358_08750).
(8) Coproporphyrinogen III <=> Protoporphyrinogen IX. Coproporphyrinogen III + 2 S-Adenosyl-L-methionine <=> Protoporphyrinogen IX + 2 CO2 + 2 L-Methionine + 2 5'-Deoxyadenosine (R06895, EC 1.3.98.3). Catalysed by oxygen-independent coproporphyrinogen III oxidase: hemN (F0358_07880).
(9) Protoporphyrinogen IX => Protoporphyrin. Protoporphyrinogen IX + 3 Acceptor <=> Protoporphyrin + 3 Reduced acceptor (R12605, EC 1.3.99.-). Catalysed by protoporphyrinogen IX oxidase: F0358_01730.
(10) Protoporphyrin <=> Heme. Protoporphyrin + Fe2+ <=> Heme + 2 H+ (R00310, EC 4.98.1.1). Catalysed by protoporphyrin/coproporphyrin ferrochelatase: F0358_08685, F0358_15300.

Lysine biosynthesis, DAP aminotransferase pathway, aspartate => lysine (module M00527, complete in this genome):
(1) L-Aspartate <=> 4-Phospho-L-aspartate. ATP + L-Aspartate <=> ADP + 4-Phospho-L-aspartate (R00480, EC 2.7.2.4). Catalysed by aspartate kinase: F0358_03605; bifunctional aspartokinase / homoserine dehydrogenase 1: thrA (F0358_04985).
(2) 4-Phospho-L-aspartate <=> L-Aspartate 4-semialdehyde. L-Aspartate 4-semialdehyde + Orthophosphate + NADP+ <=> 4-Phospho-L-aspartate + NADPH + H+ (R02291, EC 1.2.1.11). Catalysed by aspartate-semialdehyde dehydrogenase: F0358_04665.
(3) L-Aspartate 4-semialdehyde <=> (2S,4S)-4-Hydroxy-2,3,4,5-tetrahydrodipicolinate. L-Aspartate 4-semialdehyde + Pyruvate <=> (2S,4S)-4-Hydroxy-2,3,4,5-tetrahydrodipicolinate + H2O (R10147, EC 4.3.3.7). Catalysed by 4-hydroxy-tetrahydrodipicolinate synthase: F0358_12660, F0358_15865.
(4) (2S,4S)-4-Hydroxy-2,3,4,5-tetrahydrodipicolinate <=> 2,3,4,5-Tetrahydrodipicolinate. 2,3,4,5-Tetrahydrodipicolinate + NAD+ + H2O <=> (2S,4S)-4-Hydroxy-2,3,4,5-tetrahydrodipicolinate + NADH + H+ (R04198, EC 1.17.1.8). Catalysed by 4-hydroxy-tetrahydrodipicolinate reductase: F0358_10130, dapB (F0358_12240). Alternatively: 2,3,4,5-Tetrahydrodipicolinate + NADP+ + H2O <=> (2S,4S)-4-Hydroxy-2,3,4,5-tetrahydrodipicolinate + NADPH + H+ (R04199, EC 1.17.1.8). Catalysed by 4-hydroxy-tetrahydrodipicolinate reductase: F0358_10130, dapB.
(5) 2,3,4,5-Tetrahydrodipicolinate <=> LL-2,6-Diaminoheptanedioate. LL-2,6-Diaminoheptanedioate + 2-Oxoglutarate <=> 2,3,4,5-Tetrahydrodipicolinate + L-Glutamate + H2O (R07613, EC 2.6.1.83). Catalysed by LL-diaminopimelate aminotransferase: F0358_05475.
(6) LL-2,6-Diaminoheptanedioate <=> meso-2,6-Diaminoheptanedioate (R02735, EC 5.1.1.7). Catalysed by diaminopimelate epimerase: F0358_02460.
(7) meso-2,6-Diaminoheptanedioate <=> L-Lysine. meso-2,6-Diaminoheptanedioate <=> L-Lysine + CO2 (R00451, EC 4.1.1.20). Catalysed by diaminopimelate decarboxylase: lysA (F0358_00810).

Tryptophan biosynthesis, chorismate => tryptophan (module M00023, complete in this genome):
(1) Chorismate <=> Anthranilate. Chorismate + Ammonia <=> Anthranilate + Pyruvate + H2O (R00985, EC 4.1.3.27). Catalysed by anthranilate synthase component I: F0358_05980; anthranilate synthase component II: F0358_05975. Alternatively: Chorismate + L-Glutamine <=> Anthranilate + Pyruvate + L-Glutamate (R00986, EC 4.1.3.27). Catalysed by anthranilate synthase component I: F0358_05980; anthranilate synthase component II: F0358_05975.
(2) Anthranilate <=> N-(5-Phospho-D-ribosyl)anthranilate. N-(5-Phospho-D-ribosyl)anthranilate + Diphosphate <=> Anthranilate + 5-Phospho-alpha-D-ribose 1-diphosphate (R01073, EC 2.4.2.18). Catalysed by anthranilate phosphoribosyltransferase: trpD (F0358_05970).
(3) N-(5-Phospho-D-ribosyl)anthranilate <=> 1-(2-Carboxyphenylamino)-1-deoxy-D-ribulose 5-phosphate (R03509, EC 5.3.1.24). Catalysed by phosphoribosylanthranilate isomerase: F0358_01365, F0358_05960.
(4) 1-(2-Carboxyphenylamino)-1-deoxy-D-ribulose 5-phosphate <=> Indoleglycerol phosphate. 1-(2-Carboxyphenylamino)-1-deoxy-D-ribulose 5-phosphate <=> Indoleglycerol phosphate + CO2 + H2O (R03508, EC 4.1.1.48). Catalysed by indole-3-glycerol phosphate synthase: trpC (F0358_05965).
(5) Indoleglycerol phosphate <=> L-Tryptophan. L-Serine + Indoleglycerol phosphate <=> L-Tryptophan + D-Glyceraldehyde 3-phosphate + H2O (R02722, EC 4.2.1.20). Catalysed by tryptophan synthase alpha chain: F0358_06130; tryptophan synthase beta chain: trpB (F0358_05955).

Threonine biosynthesis, aspartate => homoserine => threonine (module M00018, complete in this genome):
(1) L-Aspartate <=> 4-Phospho-L-aspartate. Reaction R00480 (F0358_03605, thrA), as in step 1 of module M00527.
(2) 4-Phospho-L-aspartate <=> L-Aspartate 4-semialdehyde. Reaction R02291 (F0358_04665), as in step 2 of module M00527.
(3) L-Aspartate 4-semialdehyde <=> L-Homoserine. L-Homoserine + NAD+ <=> L-Aspartate 4-semialdehyde + NADH + H+ (R01773, EC 1.1.1.3). Catalysed by homoserine dehydrogenase: F0358_13860; bifunctional aspartokinase / homoserine dehydrogenase 1: thrA. Alternatively: L-Homoserine + NADP+ <=> L-Aspartate 4-semialdehyde + NADPH + H+ (R01775, EC 1.1.1.3). Catalysed by homoserine dehydrogenase: F0358_13860; bifunctional aspartokinase / homoserine dehydrogenase 1: thrA.
(4) L-Homoserine <=> O-Phospho-L-homoserine. ATP + L-Homoserine <=> ADP + O-Phospho-L-homoserine (R01771, EC 2.7.1.39). Catalysed by homoserine kinase: F0358_04990.
(5) O-Phospho-L-homoserine <=> L-Threonine. O-Phospho-L-homoserine + H2O <=> L-Threonine + Orthophosphate (R01466, EC 4.2.3.1). Catalysed by threonine synthase: thrC (F0358_04995).

Lycopene biosynthesis, geranylgeranyl-PP => lycopene (module M00097, complete in this genome):
(1) Geranylgeranyl diphosphate <=> Prephytoene diphosphate. 2 Geranylgeranyl diphosphate <=> Diphosphate + Prephytoene diphosphate (R02065, EC 2.5.1.32). Catalysed by 15-cis-phytoene synthase: F0358_14040.
(2) Prephytoene diphosphate <=> 15-cis-Phytoene. Prephytoene diphosphate <=> Diphosphate + 15-cis-Phytoene (R04218, EC 2.5.1.32). Catalysed by 15-cis-phytoene synthase: F0358_14040.
(3) 15-cis-Phytoene <=> 15,9'-dicis-Phytofluene. Reaction R09653. No gene is listed for this step.
(4) 15,9'-dicis-Phytofluene <=> 9,15,9'-tricis-zeta-Carotene. Reaction R09654. No gene is listed for this step.
(5) 9,15,9'-tricis-zeta-Carotene <=> 9,9'-dicis-zeta-Carotene. Reaction R09655. No gene is listed for this step.
(6) 9,9'-dicis-zeta-Carotene <=> 7,9,9'-tricis-Neurosporene. Reaction R09656. No gene is listed for this step.
(7) 7,9,9'-tricis-Neurosporene <=> 7,9,7',9'-tetracis-Lycopene. Reaction R09658. No gene is listed for this step.
(8) 7,9,7',9'-tetracis-Lycopene <=> Lycopene. Reaction R07512. No gene is listed for this step.
(9) From the product of step 2: 15-cis-Phytoene <=> all-trans-Phytofluene. 15-cis-Phytoene + Acceptor <=> all-trans-Phytofluene + Reduced acceptor (R09692, EC 1.3.99.28, 1.3.99.29, 1.3.99.31). Catalysed by phytoene desaturase: crtI (F0358_14045).
(10) all-trans-Phytofluene <=> all-trans-zeta-Carotene. all-trans-Phytofluene + Acceptor <=> all-trans-zeta-Carotene + Reduced acceptor (R04787, EC 1.3.99.28, 1.3.99.29, 1.3.99.31). Catalysed by phytoene desaturase: crtI.
(11) all-trans-zeta-Carotene <=> all-trans-Neurosporene. all-trans-zeta-Carotene + Reduced acceptor + Oxygen <=> all-trans-Neurosporene + 2 H2O + Acceptor (R04798, EC 1.3.99.26, 1.3.99.28, 1.3.99.31). Catalysed by phytoene desaturase: crtI.
(12) all-trans-Neurosporene <=> Lycopene. all-trans-Neurosporene + Reduced acceptor + Oxygen <=> Lycopene + Acceptor + 2 H2O (R04800, EC 1.3.99.26, 1.3.99.31). Catalysed by phytoene desaturase: crtI.

Pantothenate biosynthesis, valine/L-aspartate => pantothenate (module M00119, complete in this genome):
(1) L-Valine <=> 3-Methyl-2-oxobutanoic acid. L-Valine + 2-Oxoglutarate <=> 3-Methyl-2-oxobutanoic acid + L-Glutamate (R01214, EC 2.6.1.42). Catalysed by branched-chain amino acid aminotransferase: F0358_01600, F0358_14555.
(2) 3-Methyl-2-oxobutanoic acid <=> 2-Dehydropantoate. 5,10-Methylenetetrahydrofolate + 3-Methyl-2-oxobutanoic acid + H2O <=> Tetrahydrofolate + 2-Dehydropantoate (R01226, EC 2.1.2.11). Catalysed by 3-methyl-2-oxobutanoate hydroxymethyltransferase: panB (F0358_02400).
(3) 2-Dehydropantoate <=> (R)-Pantoate. (R)-Pantoate + NADP+ <=> 2-Dehydropantoate + NADPH + H+ (R02472, EC 1.1.1.169). Catalysed by 2-dehydropantoate 2-reductase: F0358_05885.
(4) New starting compound: L-Aspartate <=> beta-Alanine. L-Aspartate <=> beta-Alanine + CO2 (R00489, EC 4.1.1.11). Catalysed by aspartate 1-decarboxylase: F0358_04320.
(5) (R)-Pantoate + beta-Alanine <=> Pantothenate. ATP + (R)-Pantoate + beta-Alanine <=> AMP + Diphosphate + Pantothenate (R02473, EC 6.3.2.1). Catalysed by pantoate--beta-alanine ligase: F0358_04315.

Leucine biosynthesis, 2-oxoisovalerate => 2-oxoisocaproate (module M00432, complete in this genome):
(1) 3-Methyl-2-oxobutanoic acid + Acetyl-CoA <=> alpha-Isopropylmalate. alpha-Isopropylmalate + CoA <=> Acetyl-CoA + 3-Methyl-2-oxobutanoic acid + H2O (R01213, EC 2.3.3.13). Catalysed by 2-isopropylmalate synthase: F0358_07585.
(2) alpha-Isopropylmalate <=> (2R,3S)-3-Isopropylmalate. alpha-Isopropylmalate <=> 2-Isopropylmaleate + H2O (R03968, EC 4.2.1.33). Catalysed by 3-isopropylmalate/(R)-2-methylmalate dehydratase large subunit: leuC (F0358_07590); 3-isopropylmalate/(R)-2-methylmalate dehydratase small subunit: leuD (F0358_07595). Then: (2R,3S)-3-Isopropylmalate <=> 2-Isopropylmaleate + H2O (R04001, EC 4.2.1.33). Catalysed by 3-isopropylmalate/(R)-2-methylmalate dehydratase large subunit: leuC; 3-isopropylmalate/(R)-2-methylmalate dehydratase small subunit: leuD.
(3) (2R,3S)-3-Isopropylmalate => 4-Methyl-2-oxopentanoate. (2R,3S)-3-Isopropylmalate + NAD+ <=> (2S)-2-Isopropyl-3-oxosuccinate + NADH + H+ (R04426, EC 1.1.1.85). Catalysed by 3-isopropylmalate dehydrogenase: leuB (F0358_07600). Then: 4-Methyl-2-oxopentanoate + CO2 <=> (2S)-2-Isopropyl-3-oxosuccinate (R01652). Non-enzymatic.

dTDP-L-Rha biosynthesis, Glc-1P => dTDP-L-Rha (module M00793, complete in this genome):
(1) D-Glucose 1-phosphate <=> dTDP-glucose. dTTP + D-Glucose 1-phosphate <=> Diphosphate + dTDP-glucose (R02328, EC 2.7.7.24). Catalysed by glucose-1-phosphate thymidylyltransferase: F0358_03955, rfbA (F0358_04230).
(2) dTDP-glucose <=> dTDP-4-oxo-6-deoxy-D-glucose. dTDP-glucose <=> dTDP-4-oxo-6-deoxy-D-glucose + H2O (R06513, EC 4.2.1.46). Catalysed by dTDP-glucose 4,6-dehydratase: rfbB (F0358_02390), rfbB (F0358_04215).
(3) dTDP-4-oxo-6-deoxy-D-glucose <=> dTDP-4-dehydro-beta-L-rhamnose (R06514, EC 5.1.3.13). Catalysed by dTDP-4-dehydrorhamnose 3,5-epimerase: rfbC (F0358_04235).
(4) dTDP-4-dehydro-beta-L-rhamnose <=> dTDP-L-rhamnose. dTDP-L-rhamnose + NADP+ <=> dTDP-4-dehydro-beta-L-rhamnose + NADPH + H+ (R02777, EC 1.1.1.133). Catalysed by dTDP-4-dehydrorhamnose reductase: rfbD (F0358_03840).

C10-C20 isoprenoid biosynthesis, bacteria (module M00364, complete in this genome):
(1) Dimethylallyl diphosphate + Isopentenyl diphosphate <=> Geranyl diphosphate. Dimethylallyl diphosphate + Isopentenyl diphosphate <=> Diphosphate + Geranyl diphosphate (R01658, EC 2.5.1.1). Catalysed by geranylgeranyl diphosphate synthase, type II: F0358_16010.
(2) Geranyl diphosphate + Isopentenyl diphosphate <=> trans,trans-Farnesyl diphosphate. Geranyl diphosphate + Isopentenyl diphosphate <=> Diphosphate + trans,trans-Farnesyl diphosphate (R02003, EC 2.5.1.10). Catalysed by geranylgeranyl diphosphate synthase, type II: F0358_16010.
(3) trans,trans-Farnesyl diphosphate + Isopentenyl diphosphate <=> Geranylgeranyl diphosphate. trans,trans-Farnesyl diphosphate + Isopentenyl diphosphate <=> Diphosphate + Geranylgeranyl diphosphate (R02061, EC 2.5.1.29). Catalysed by geranylgeranyl diphosphate synthase, type II: F0358_16010.

Cysteine biosynthesis, serine => cysteine (module M00021, complete in this genome):
(1) L-Serine <=> O-Acetyl-L-serine. L-Serine + Acetyl-CoA <=> O-Acetyl-L-serine + CoA (R00586, EC 2.3.1.30). Catalysed by serine O-acetyltransferase: F0358_02175, F0358_05415.
(2) O-Acetyl-L-serine + Hydrogen sulfide <=> L-Cysteine. O-Acetyl-L-serine + Hydrogen sulfide <=> L-Cysteine + Acetate (R00897, EC 2.5.1.47). Catalysed by cysteine synthase: cysK (F0358_05410).

Valine/isoleucine biosynthesis, pyruvate => valine / 2-oxobutanoate => isoleucine (module M00019, partly present):
(1) Pyruvate <=> (S)-2-Acetolactate. (S)-2-Acetolactate + CO2 <=> 2 Pyruvate (R00226, EC 2.2.1.6). Catalysed by acetolactate synthase I/II/III large subunit: ilvB (F0358_05090).
(2) (S)-2-Acetolactate <=> 3-Hydroxy-3-methyl-2-oxobutanoic acid (R05071, EC 1.1.1.86). Catalysed by ketol-acid reductoisomerase: ilvC (F0358_05080).
(3) 3-Hydroxy-3-methyl-2-oxobutanoic acid <=> (R)-2,3-Dihydroxy-3-methylbutanoate. (R)-2,3-Dihydroxy-3-methylbutanoate + NADP+ <=> 3-Hydroxy-3-methyl-2-oxobutanoic acid + NADPH + H+ (R04440, EC 1.1.1.86). Catalysed by ketol-acid reductoisomerase: ilvC.
* Alternative to steps 2-3: (S)-2-Acetolactate => (R)-2,3-Dihydroxy-3-methylbutanoate. (R)-2,3-Dihydroxy-3-methylbutanoate + NADP+ <=> (S)-2-Acetolactate + NADPH + H+ (R04439, EC 1.1.1.86). Catalysed by ketol-acid reductoisomerase: ilvC.
(4) (R)-2,3-Dihydroxy-3-methylbutanoate <=> 3-Methyl-2-oxobutanoic acid. (R)-2,3-Dihydroxy-3-methylbutanoate <=> 3-Methyl-2-oxobutanoic acid + H2O (R04441, EC 4.2.1.9). Catalysed by dihydroxy-acid dehydratase: ilvD (F0358_05095).
(5) 3-Methyl-2-oxobutanoic acid <=> L-Valine. Reaction R01214 (F0358_01600, F0358_14555), as in step 1 of module M00119.
(6) New starting compound: 2-Oxobutanoate <=> (S)-2-Aceto-2-hydroxybutanoate. Pyruvate + 2-Oxobutanoate <=> (S)-2-Aceto-2-hydroxybutanoate + CO2 (R08648, EC 2.2.1.6). Catalysed by acetolactate synthase I/II/III large subunit: ilvB.
(7) (S)-2-Aceto-2-hydroxybutanoate <=> (R)-3-Hydroxy-3-methyl-2-oxopentanoate (R05069, EC 1.1.1.86). Catalysed by ketol-acid reductoisomerase: ilvC.
(8) (R)-3-Hydroxy-3-methyl-2-oxopentanoate <=> (R)-2,3-Dihydroxy-3-methylpentanoate. (R)-2,3-Dihydroxy-3-methylpentanoate + NADP+ <=> (R)-3-Hydroxy-3-methyl-2-oxopentanoate + NADPH + H+ (R05068, EC 1.1.1.86). Catalysed by ketol-acid reductoisomerase: ilvC.
(9) (R)-2,3-Dihydroxy-3-methylpentanoate <=> (S)-3-Methyl-2-oxopentanoic acid. (R)-2,3-Dihydroxy-3-methylpentanoate <=> (S)-3-Methyl-2-oxopentanoic acid + H2O (R05070, EC 4.2.1.9). Catalysed by dihydroxy-acid dehydratase: ilvD.
(10) (S)-3-Methyl-2-oxopentanoic acid <=> L-Isoleucine. L-Isoleucine + 2-Oxoglutarate <=> (S)-3-Methyl-2-oxopentanoic acid + L-Glutamate (R02199, EC 2.6.1.42). Catalysed by branched-chain amino acid aminotransferase: F0358_01600, F0358_14555.

Riboflavin biosynthesis, plants and bacteria, GTP => riboflavin/FMN/FAD (module M00125, partly present):
(1) GTP <=> 2,5-Diamino-6-(5-phospho-D-ribosylamino)pyrimidin-4(3H)-one. GTP + 4 H2O <=> Formate + 2,5-Diamino-6-(5-phospho-D-ribosylamino)pyrimidin-4(3H)-one + 2 Orthophosphate (R00425, EC 3.5.4.25). Catalysed by 3,4-dihydroxy 2-butanone 4-phosphate synthase / GTP cyclohydrolase II: ribB (F0358_07275).
(2) 2,5-Diamino-6-(5-phospho-D-ribosylamino)pyrimidin-4(3H)-one <=> 5-Amino-6-(5'-phosphoribosylamino)uracil. 2,5-Diamino-6-(5-phospho-D-ribosylamino)pyrimidin-4(3H)-one + H2O <=> 5-Amino-6-(5'-phosphoribosylamino)uracil + Ammonia (R03459, EC 3.5.4.26). Catalysed by diaminohydroxyphosphoribosylaminopyrimidine deaminase / 5-amino-6-(5-phosphoribosylamino)uracil reductase: ribD (F0358_11070).
(3) 5-Amino-6-(5'-phosphoribosylamino)uracil <=> 5-Amino-6-(5'-phospho-D-ribitylamino)uracil. 5-Amino-6-(5'-phospho-D-ribitylamino)uracil + NADP+ <=> 5-Amino-6-(5'-phosphoribosylamino)uracil + NADPH + H+ (R03458, EC 1.1.1.193). Catalysed by diaminohydroxyphosphoribosylaminopyrimidine deaminase / 5-amino-6-(5-phosphoribosylamino)uracil reductase: ribD.
(4) 5-Amino-6-(5'-phospho-D-ribitylamino)uracil <=> 5-Amino-6-(1-D-ribitylamino)uracil. Reaction R07280. No gene is listed for this step.
(5) New starting compound: D-Ribulose 5-phosphate <=> L-3,4-Dihydroxybutan-2-one 4-phosphate. D-Ribulose 5-phosphate <=> L-3,4-Dihydroxybutan-2-one 4-phosphate + Formate (R07281, EC 4.1.99.12). Catalysed by 3,4-dihydroxy 2-butanone 4-phosphate synthase: ribB (F0358_09900); 3,4-dihydroxy 2-butanone 4-phosphate synthase / GTP cyclohydrolase II: ribB.
(6) 5-Amino-6-(1-D-ribitylamino)uracil + L-3,4-Dihydroxybutan-2-one 4-phosphate <=> 6,7-Dimethyl-8-(D-ribityl)lumazine. 5-Amino-6-(1-D-ribitylamino)uracil + L-3,4-Dihydroxybutan-2-one 4-phosphate <=> 6,7-Dimethyl-8-(D-ribityl)lumazine + 2 H2O + Orthophosphate (R04457, EC 2.5.1.78). Catalysed by 6,7-dimethyl-8-ribityllumazine synthase: F0358_03040.
(7) 6,7-Dimethyl-8-(D-ribityl)lumazine <=> Riboflavin. 2 6,7-Dimethyl-8-(D-ribityl)lumazine <=> Riboflavin + 5-Amino-6-(1-D-ribitylamino)uracil (R00066, EC 2.5.1.9). Catalysed by riboflavin synthase: F0358_04295.
(8) Riboflavin <=> FMN. ATP + Riboflavin <=> ADP + FMN (R00549, EC 2.7.1.26). Catalysed by riboflavin kinase / FMN adenylyltransferase: F0358_04685.
(9) FMN <=> FAD. ATP + FMN <=> Diphosphate + FAD (R00161, EC 2.7.7.2). Catalysed by riboflavin kinase / FMN adenylyltransferase: F0358_04685.

Menaquinone biosynthesis, chorismate (+ polyprenyl-PP) => menaquinol (module M00116, partly present):
(1) Chorismate <=> Isochorismate (R01717, EC 5.4.4.2). Catalysed by isochorismate synthase: F0358_09865.
(2) Isochorismate <=> 2-Succinyl-5-enolpyruvyl-6-hydroxy-3-cyclohexene-1-carboxylate. Isochorismate + 2-Oxoglutarate <=> 2-Succinyl-5-enolpyruvyl-6-hydroxy-3-cyclohexene-1-carboxylate + CO2 (R08165, EC 2.2.1.9). Catalysed by 2-succinyl-5-enolpyruvyl-6-hydroxy-3-cyclohexene-1-carboxylate synthase: menD (F0358_11555).
(3) 2-Succinyl-5-enolpyruvyl-6-hydroxy-3-cyclohexene-1-carboxylate <=> (1R,6R)-6-Hydroxy-2-succinylcyclohexa-2,4-diene-1-carboxylate. Reaction R08166. No gene is listed for this step.
(4) (1R,6R)-6-Hydroxy-2-succinylcyclohexa-2,4-diene-1-carboxylate <=> 2-Succinylbenzoate. 2-Succinylbenzoate + H2O <=> (1R,6R)-6-Hydroxy-2-succinylcyclohexa-2,4-diene-1-carboxylate (R04031, EC 4.2.1.113). Catalysed by o-succinylbenzoate synthase: F0358_00495.
(5) 2-Succinylbenzoate <=> 2-Succinylbenzoyl-CoA. ATP + 2-Succinylbenzoate + CoA <=> AMP + Diphosphate + 2-Succinylbenzoyl-CoA (R04030, EC 6.2.1.26). Catalysed by o-succinylbenzoate---CoA ligase: F0358_00485.
(6) 2-Succinylbenzoyl-CoA <=> 1,4-Dihydroxy-2-naphthoyl-CoA. 2-Succinylbenzoyl-CoA <=> 1,4-Dihydroxy-2-naphthoyl-CoA + H2O (R07263, EC 4.1.3.36). Catalysed by naphthoate synthase: F0358_09870.
(7) 1,4-Dihydroxy-2-naphthoyl-CoA <=> 1,4-Dihydroxy-2-naphthoate. 1,4-Dihydroxy-2-naphthoyl-CoA + H2O <=> 1,4-Dihydroxy-2-naphthoate + CoA (R07262, EC 3.1.2.28). Catalysed by 1,4-dihydroxy-2-naphthoyl-CoA hydrolase: F0358_09860.
(8) 1,4-Dihydroxy-2-naphthoate + all-trans-Polyprenyl diphosphate <=> Demethylmenaquinol. all-trans-Polyprenyl diphosphate + 1,4-Dihydroxy-2-naphthoate <=> Demethylmenaquinol + Diphosphate + CO2 (R10757, EC 2.5.1.74). Catalysed by 1,4-dihydroxy-2-naphthoate polyprenyltransferase: menA (F0358_09930).
(9) Demethylmenaquinol <=> Menaquinol. Demethylmenaquinol + S-Adenosyl-L-methionine <=> Menaquinol + S-Adenosyl-L-homocysteine (R09736, EC 2.1.1.163). Catalysed by demethylmenaquinone methyltransferase / 2-methoxy-6-polyprenyl-1,4-benzoquinol methylase: ubiE (F0358_08805).

Shikimate pathway, phosphoenolpyruvate + erythrose-4P => chorismate (module M00022, partly present):
(1) Phosphoenolpyruvate + D-Erythrose 4-phosphate <=> 2-Dehydro-3-deoxy-D-arabino-heptonate 7-phosphate. Reaction R01826. No gene is listed for this step.
(2) 2-Dehydro-3-deoxy-D-arabino-heptonate 7-phosphate <=> 3-Dehydroquinate. 2-Dehydro-3-deoxy-D-arabino-heptonate 7-phosphate <=> 3-Dehydroquinate + Orthophosphate (R03083, EC 4.2.3.4). Catalysed by 3-dehydroquinate synthase: aroB (F0358_00595).
(3) 3-Dehydroquinate <=> 3-Dehydroshikimate. 3-Dehydroquinate <=> 3-Dehydroshikimate + H2O (R03084, EC 4.2.1.10). Catalysed by 3-dehydroquinate dehydratase II: F0358_07475.
(4) 3-Dehydroshikimate <=> Shikimate. Reaction R02413. No gene is listed for this step.
(5) Shikimate <=> Shikimate 3-phosphate. ATP + Shikimate <=> ADP + Shikimate 3-phosphate (R02412, EC 2.7.1.71). Catalysed by shikimate kinase: F0358_00320.
(6) Shikimate 3-phosphate <=> 5-O-(1-Carboxyvinyl)-3-phosphoshikimate. Phosphoenolpyruvate + Shikimate 3-phosphate <=> Orthophosphate + 5-O-(1-Carboxyvinyl)-3-phosphoshikimate (R03460, EC 2.5.1.19). Catalysed by 3-phosphoshikimate 1-carboxyvinyltransferase: F0358_05430.
(7) 5-O-(1-Carboxyvinyl)-3-phosphoshikimate <=> Chorismate. 5-O-(1-Carboxyvinyl)-3-phosphoshikimate <=> Chorismate + Orthophosphate (R01714, EC 4.2.3.5). Catalysed by chorismate synthase: aroC (F0358_08820).

Glyoxylate cycle (module M00012, partly present):
(1) Acetyl-CoA + Oxaloacetate <=> Citrate. Citrate + CoA <=> Acetyl-CoA + H2O + Oxaloacetate (R00351, EC 2.3.3.1). Catalysed by citrate synthase: F0358_01065.
(2) Citrate <=> cis-Aconitate. Citrate <=> cis-Aconitate + H2O (R01325, EC 4.2.1.3). Catalysed by aconitate hydratase 2 / 2-methylisocitrate dehydratase: F0358_03580; aconitate hydratase A / 2-methylisocitrate dehydratase: F0358_03575.
(3) cis-Aconitate <=> Isocitrate. Isocitrate <=> cis-Aconitate + H2O (R01900, EC 4.2.1.3). Catalysed by aconitate hydratase 2 / 2-methylisocitrate dehydratase: F0358_03580; aconitate hydratase A / 2-methylisocitrate dehydratase: F0358_03575.
(4) Isocitrate <=> Glyoxylate. Isocitrate <=> Succinate + Glyoxylate (R00479, EC 4.1.3.1). Catalysed by isocitrate/methylisocitrate lyase: aceA (F0358_10885).
(5) Acetyl-CoA + Glyoxylate <=> (S)-Malate. (S)-Malate + CoA <=> Acetyl-CoA + H2O + Glyoxylate (R00472, EC 2.3.3.9). Catalysed by malate synthase: aceB (F0358_10890).
(6) (S)-Malate <=> Oxaloacetate. Reaction R00342. No gene is listed for this step.

C5 isoprenoid biosynthesis, mevalonate pathway (module M00095, partly present):
(1) Acetyl-CoA <=> Acetoacetyl-CoA. 2 Acetyl-CoA <=> CoA + Acetoacetyl-CoA (R00238, EC 2.3.1.16, 2.3.1.9). Catalysed by acetyl-CoA C-acetyltransferase: F0358_16930; acetyl-CoA acyltransferase: F0358_01175.
(2) Acetoacetyl-CoA + Acetyl-CoA <=> (S)-3-Hydroxy-3-methylglutaryl-CoA. (S)-3-Hydroxy-3-methylglutaryl-CoA + CoA <=> Acetyl-CoA + H2O + Acetoacetyl-CoA (R01978, EC 2.3.3.10). Catalysed by hydroxymethylglutaryl-CoA synthase: F0358_04090.
(3) (S)-3-Hydroxy-3-methylglutaryl-CoA <=> (R)-Mevalonate. Reaction R02082. No gene is listed for this step.
(4) (R)-Mevalonate <=> (R)-5-Phosphomevalonate. ATP + (R)-Mevalonate <=> ADP + (R)-5-Phosphomevalonate (R02245, EC 2.7.1.36). Catalysed by mevalonate kinase: F0358_03880.
(5) (R)-5-Phosphomevalonate <=> (R)-5-Diphosphomevalonate. Reaction R03245. No gene is listed for this step.
(6) (R)-5-Diphosphomevalonate <=> Isopentenyl diphosphate. ATP + (R)-5-Diphosphomevalonate <=> ADP + Orthophosphate + Isopentenyl diphosphate + CO2 (R01121, EC 4.1.1.33). Catalysed by diphosphomevalonate decarboxylase: F0358_06090.
(7) Isopentenyl diphosphate <=> Dimethylallyl diphosphate (R01123, EC 5.3.3.2). Catalysed by isopentenyl-diphosphate Delta-isomerase: F0358_08045.

Ornithine-ammonia cycle (module M00978, partly present):
(1) Ammonia <=> L-Glutamine. ATP + L-Glutamate + Ammonia <=> ADP + Orthophosphate + L-Glutamine (R00253, EC 6.3.1.2). Catalysed by glutamine synthetase: F0358_07735.
(2) L-Glutamine <=> Carbamoyl phosphate. 2 ATP + L-Glutamine + HCO3- + H2O <=> 2 ADP + Orthophosphate + L-Glutamate + Carbamoyl phosphate (R00575, EC 6.3.5.5). Catalysed by carbamoyl-phosphate synthase large subunit: carB (F0358_01475); carbamoyl-phosphate synthase small subunit: carA (F0358_01480).
(3) Carbamoyl phosphate <=> L-Citrulline. Reaction R01398. No gene is listed for this step.
(4) L-Citrulline <=> N-(L-Arginino)succinate. ATP + L-Citrulline + L-Aspartate <=> AMP + Diphosphate + N-(L-Arginino)succinate (R01954, EC 6.3.4.5). Catalysed by argininosuccinate synthase: argG (F0358_01500).
(5) N-(L-Arginino)succinate <=> L-Arginine. N-(L-Arginino)succinate <=> Fumarate + L-Arginine (R01086, EC 4.3.2.1). Catalysed by argininosuccinate lyase: argH (F0358_03585).
(6) L-Arginine <=> CO2 + Ammonia. Reaction R13308. No gene is listed for this step.

Phenylalanine biosynthesis, chorismate => phenylpyruvate => phenylalanine (module M00024, partly present):
(1) Chorismate <=> Prephenate (R01715, EC 5.4.99.5). Catalysed by chorismate mutase: F0358_05465.
(2) Prephenate <=> Phenylpyruvate. Prephenate <=> Phenylpyruvate + H2O + CO2 (R01373, EC 4.2.1.51). Catalysed by prephenate dehydratase: F0358_05480.
(3) Phenylpyruvate <=> L-Phenylalanine. L-Phenylalanine + 2-Oxoglutarate <=> Phenylpyruvate + L-Glutamate (R00694, EC 2.6.1.1, 2.6.1.9). Catalysed by aspartate aminotransferase: F0358_07000, F0358_10960; histidinol-phosphate aminotransferase: hisC.

Zeaxanthin biosynthesis, lycopene => beta-carotene => zeaxanthin (module M01045, partly present):
(1) Lycopene <=> gamma-Carotene. Reaction R05341. No gene is listed for this step.
(2) gamma-Carotene <=> beta-Carotene. Reaction R03824. No gene is listed for this step.
(3) beta-Carotene <=> beta-Cryptoxanthin. beta-Carotene + 2 Reduced ferredoxin + H+ + Oxygen <=> beta-Cryptoxanthin + 2 Oxidized ferredoxin + H2O (R07558, EC 1.14.15.24). Catalysed by beta-carotene 3-hydroxylase: F0358_14025.
(4) beta-Cryptoxanthin <=> Zeaxanthin. beta-Cryptoxanthin + 2 Reduced ferredoxin + H+ + Oxygen <=> Zeaxanthin + 2 Oxidized ferredoxin + H2O (R07559, EC 1.14.15.24). Catalysed by beta-carotene 3-hydroxylase: F0358_14025.

Further reactions:
* 3-Oxo-OPC8-CoA <=> OPC6-CoA. OPC6-CoA + Acetyl-CoA <=> CoA + 3-Oxo-OPC8-CoA (R07891, EC 2.3.1.16). Catalysed by acetyl-CoA acyltransferase: F0358_01175.
* 3-Oxo-OPC6-CoA <=> OPC4-CoA. OPC4-CoA + Acetyl-CoA <=> CoA + 3-Oxo-OPC6-CoA (R07895, EC 2.3.1.16). Catalysed by acetyl-CoA acyltransferase: F0358_01175.
* 3-Oxo-OPC4-CoA <=> (+)-7-Isojasmonic acid CoA. (+)-7-Isojasmonic acid CoA + Acetyl-CoA <=> CoA + 3-Oxo-OPC4-CoA (R07899, EC 2.3.1.16). Catalysed by acetyl-CoA acyltransferase: F0358_01175.
* (S)-3-Hydroxy-3-methylglutaryl-CoA <=> (R)-Mevalonate. (R)-Mevalonate + CoA + 2 NAD+ <=> (S)-3-Hydroxy-3-methylglutaryl-CoA + 2 NADH + 2 H+ (R02081, EC 1.1.1.88). Catalysed by hydroxymethylglutaryl-CoA reductase: F0358_05340.
* Hydrogen peroxide <=> Oxygen. 2 Hydrogen peroxide <=> Oxygen + 2 H2O (R00009, EC 1.11.1.6). Catalysed by catalase: F0358_12405, F0358_15075.
* Glycine <=> L-Serine. 5,10-Methylenetetrahydrofolate + Glycine + H2O <=> Tetrahydrofolate + L-Serine (R00945, EC 2.1.2.1). Catalysed by glycine hydroxymethyltransferase: F0358_06730.
* Hydroxypyruvate <=> D-Glycerate. D-Glycerate + NAD+ <=> Hydroxypyruvate + NADH + H+ (R01388, EC 1.1.1.81). Catalysed by glyoxylate/hydroxypyruvate reductase: F0358_10425.
* Hydroxypyruvate <=> D-Glycerate. D-Glycerate + NADP+ <=> Hydroxypyruvate + NADPH + H+ (R01392, EC 1.1.1.79, 1.1.1.81). Catalysed by glyoxylate/hydroxypyruvate reductase: F0358_10425.
* Glycine <=> Ammonia. Glycine + Tetrahydrofolate + NAD+ <=> 5,10-Methylenetetrahydrofolate + Ammonia + CO2 + NADH + H+ (R01221, EC 1.4.1.27). Catalysed by glycine cleavage system P protein (glycine dehydrogenase): gcvP (F0358_01015); dihydrolipoyl dehydrogenase: lpdA (F0358_11940), lpdA (F0358_14350); glycine cleavage system T protein (aminomethyltransferase): gcvT (F0358_08075); glycine cleavage system H protein: gcvH (F0358_06505).
* 2-Methoxy-6-all-trans-polyprenyl-1,4-benzoquinol <=> 5-Methoxy-2-methyl-3-(all-trans-polyprenyl)benzene-1,4-diol. S-Adenosyl-L-methionine + 2-Methoxy-6-all-trans-polyprenyl-1,4-benzoquinol <=> S-Adenosyl-L-homocysteine + 5-Methoxy-2-methyl-3-(all-trans-polyprenyl)benzene-1,4-diol (R09737, EC 2.1.1.201). Catalysed by demethylmenaquinone methyltransferase / 2-methoxy-6-polyprenyl-1,4-benzoquinol methylase: ubiE.
* 3,4-Dihydroxy-L-phenylalanine <=> 4,5-seco-Dopa. 3,4-Dihydroxy-L-phenylalanine + Oxygen <=> 4,5-seco-Dopa (R08836, EC 1.13.11.-). Catalysed by 4,5-DOPA dioxygenase extradiol: ygiD (F0358_12540).
